Pathway: Biosynthesis of secondary metabolites - Enterobacter kobei DSM 13645 (part 3 of 3)
KEGG pathway ekb01110
Organism: Enterobacter kobei DSM 13645 (Prokaryotes > Bacteria > Enterobacteria > Enterobacter)
Projected from a reference pathway through KEGG orthologs, so not all of it need apply to this organism.
Only part of this genome's gene assignments is listed here.

Further reactions
- Phosphatidylcholine <=> (9Z,12Z,15Z)-Octadecatrienoic acid. Phosphatidylcholine + H2O <=> 1-Acyl-sn-glycero-3-phosphocholine + (9Z,12Z,15Z)-Octadecatrienoic acid (R07859, EC 3.1.1.4). Catalysed by phospholipase A1/A2: BFV64_22565.
- Phosphatidylcholine <=> (9Z,12Z,15Z)-Octadecatrienoic acid. Phosphatidylcholine + H2O <=> 2-Acyl-sn-glycero-3-phosphocholine + (9Z,12Z,15Z)-Octadecatrienoic acid (R07860, EC 3.1.1.32). Catalysed by phospholipase A1/A2: BFV64_22565.
- ADP <=> ATP. ATP + NDP <=> ADP + Nucleoside triphosphate (R00331, EC 2.7.4.6). Catalysed by nucleoside-diphosphate kinase: BFV64_16600.
- L-Glutamate 5-semialdehyde <=> L-Glutamyl 5-phosphate. L-Glutamate 5-semialdehyde + Orthophosphate + NADP+ <=> L-Glutamyl 5-phosphate + NADPH + H+ (R03313, EC 1.2.1.41). Catalysed by glutamate-5-semialdehyde dehydrogenase: BFV64_04215.
- N-Acetyl-L-glutamate 5-semialdehyde <=> N-Acetyl-L-glutamate 5-phosphate. N-Acetyl-L-glutamate 5-semialdehyde + Orthophosphate + NADP+ <=> N-Acetyl-L-glutamate 5-phosphate + NADPH + H+ (R03443, EC 1.2.1.38). Catalysed by N-acetyl-gamma-glutamyl-phosphate reductase: BFV64_22885.
- L-Ornithine <=> Putrescine. L-Ornithine <=> Putrescine + CO2 (R00670, EC 4.1.1.17). Catalysed by ornithine decarboxylase: BFV64_06180, BFV64_19425.
- N-Methylputrescine <=> 1-Methylpyrrolinium. N-Methylputrescine + Oxygen + H+ <=> 1-Methylpyrrolinium + Hydrogen peroxide + Ammonia (R04027, EC 1.4.3.21). Catalysed by primary-amine oxidase: tynA.
- S-Adenosylmethioninamine + Putrescine <=> Spermidine. S-Adenosylmethioninamine + Putrescine <=> 5'-Methylthioadenosine + Spermidine (R01920, EC 2.5.1.16). Catalysed by spermidine synthase: BFV64_03580.
- sn-Glycerol 3-phosphate <=> Glycerone phosphate. sn-Glycerol 3-phosphate + NAD+ <=> Glycerone phosphate + NADH + H+ (R00842, EC 1.1.1.94). Catalysed by glycerol-3-phosphate dehydrogenase (NAD(P)+): BFV64_00575.
- sn-Glycerol 3-phosphate <=> Glycerone phosphate. sn-Glycerol 3-phosphate + NADP+ <=> Glycerone phosphate + NADPH + H+ (R00844, EC 1.1.1.94). Catalysed by glycerol-3-phosphate dehydrogenase (NAD(P)+): BFV64_00575.
- sn-Glycerol 3-phosphate <=> Glycerone phosphate. sn-Glycerol 3-phosphate + FAD <=> Glycerone phosphate + FADH2 (R00848, EC 1.1.5.3). Catalysed by glycerol-3-phosphate dehydrogenase: BFV64_15530, BFV64_22040; glycerol-3-phosphate dehydrogenase subunit B: BFV64_15535.
- sn-Glycerol 3-phosphate <=> 1-Acyl-sn-glycerol 3-phosphate. sn-Glycerol 3-phosphate + Acyl-CoA <=> 1-Acyl-sn-glycerol 3-phosphate + CoA (R00851, EC 2.3.1.15). Catalysed by glycerol-3-phosphate O-acyltransferase: BFV64_01370.
- sn-Glycerol 3-phosphate <=> 1-Acyl-sn-glycerol 3-phosphate. Acyl phosphate + sn-Glycerol 3-phosphate <=> 1-Acyl-sn-glycerol 3-phosphate + Orthophosphate (R12241, EC 2.3.1.275). Catalysed by acyl phosphate:glycerol-3-phosphate acyltransferase: BFV64_19775.
- D-Ribulose 5-phosphate <=> D-Xylulose 5-phosphate (R01529, EC 5.1.3.1). Catalysed by ribulose-phosphate 3-epimerase: BFV64_21855.
- 2-Polyprenyl-6-methoxy-1,4-benzoquinone <=> 2-Polyprenyl-3-methyl-6-methoxy-1,4-benzoquinone. 2-Polyprenyl-6-methoxy-1,4-benzoquinone + S-Adenosyl-L-methionine <=> 2-Polyprenyl-3-methyl-6-methoxy-1,4-benzoquinone + S-Adenosyl-L-homocysteine (R08774). Catalysed by demethylmenaquinone methyltransferase / 2-methoxy-6-polyprenyl-1,4-benzoquinol methylase: BFV64_22465.
- 2-Polyprenyl-3-methyl-6-methoxy-1,4-benzoquinone <=> 2-Polyprenyl-3-methyl-5-hydroxy-6-methoxy-1,4-benzoquinone. 2-Polyprenyl-3-methyl-6-methoxy-1,4-benzoquinone + Reduced acceptor + Oxygen <=> 2-Polyprenyl-3-methyl-5-hydroxy-6-methoxy-1,4-benzoquinone + Acceptor + H2O (R08775, EC 1.14.13.-). Catalysed by 3-demethoxyubiquinol 3-hydroxylase: ubiF.
- D-Fructose 6-phosphate <=> D-Fructose 1,6-bisphosphate. ATP + D-Fructose 6-phosphate <=> ADP + D-Fructose 1,6-bisphosphate (R00756, EC 2.7.1.11). Catalysed by 6-phosphofructokinase 1: BFV64_23035; 6-phosphofructokinase 2: BFV64_09225.
- D-Fructose 1,6-bisphosphate <=> Glycerone phosphate + D-Glyceraldehyde 3-phosphate (R01068, EC 4.1.2.13). Catalysed by fructose-bisphosphate aldolase, class II: BFV64_19115; fructose-bisphosphate aldolase, class I: BFV64_14890.
- D-Glyceraldehyde 3-phosphate <=> Glycerone phosphate (R01015, EC 5.3.1.1). Catalysed by triosephosphate isomerase (TIM): BFV64_23015.
- D-Glyceraldehyde 3-phosphate <=> 3-Phospho-D-glyceroyl phosphate. D-Glyceraldehyde 3-phosphate + Orthophosphate + NAD+ <=> 3-Phospho-D-glyceroyl phosphate + NADH + H+ (R01061, EC 1.2.1.12). Catalysed by glyceraldehyde 3-phosphate dehydrogenase (phosphorylating): BFV64_09000, BFV64_11010, BFV64_13335.
- D-Glyceraldehyde 3-phosphate + D-Fructose 6-phosphate <=> D-Erythrose 4-phosphate + D-Xylulose 5-phosphate. D-Fructose 6-phosphate + D-Glyceraldehyde 3-phosphate <=> D-Erythrose 4-phosphate + D-Xylulose 5-phosphate (R01067, EC 2.2.1.1). Catalysed by transketolase: BFV64_15750, BFV64_15755, BFV64_16265, BFV64_19130.
- D-Glyceraldehyde 3-phosphate + Sedoheptulose 7-phosphate <=> D-Xylulose 5-phosphate + D-Ribose 5-phosphate. Sedoheptulose 7-phosphate + D-Glyceraldehyde 3-phosphate <=> D-Ribose 5-phosphate + D-Xylulose 5-phosphate (R01641, EC 2.2.1.1). Catalysed by transketolase: BFV64_15750, BFV64_15755, BFV64_16265, BFV64_19130.
- D-Ribose 5-phosphate <=> 5-Phospho-alpha-D-ribose 1-diphosphate. ATP + D-Ribose 5-phosphate <=> AMP + 5-Phospho-alpha-D-ribose 1-diphosphate (R01049, EC 2.7.6.1). Catalysed by ribose-phosphate pyrophosphokinase: BFV64_13110.
- D-Ribose 5-phosphate <=> D-Ribulose 5-phosphate (R01056, EC 5.3.1.6). Catalysed by ribose 5-phosphate isomerase A: BFV64_19090.
- D-Glyceraldehyde 3-phosphate + Sedoheptulose 7-phosphate <=> D-Erythrose 4-phosphate + D-Fructose 6-phosphate. Sedoheptulose 7-phosphate + D-Glyceraldehyde 3-phosphate <=> D-Erythrose 4-phosphate + D-Fructose 6-phosphate (R08575, EC 2.2.1.2). Catalysed by transaldolase: BFV64_03065, BFV64_16260.
- D-Fructose 6-phosphate <=> D-Fructose 1,6-bisphosphate. D-Fructose 1,6-bisphosphate + H2O <=> D-Fructose 6-phosphate + Orthophosphate (R00762, EC 3.1.3.11). Catalysed by fructose-1,6-bisphosphatase II: BFV64_22995; fructose-1,6-bisphosphatase I: BFV64_02060.
- 2-Oxoadipate <=> Glutaryl-CoA. 2-Oxoadipate + CoA + NAD+ <=> Glutaryl-CoA + CO2 + NADH + H+ (R01933, EC 1.2.1.-). Catalysed by dihydrolipoyl dehydrogenase: BFV64_03515; 2-oxoglutarate dehydrogenase E2 component (dihydrolipoamide succinyltransferase): BFV64_06280.
- Indole <=> L-Tryptophan. L-Serine + Indole <=> L-Tryptophan + H2O (R00674, EC 4.2.1.20). Catalysed by tryptophan synthase alpha chain: BFV64_12495; tryptophan synthase beta chain: BFV64_12490.
- S-Adenosyl-L-methionine <=> S-Adenosylmethioninamine. S-Adenosyl-L-methionine + H+ <=> S-Adenosylmethioninamine + CO2 (R00178, EC 4.1.1.50). Catalysed by S-adenosylmethionine decarboxylase: BFV64_03575.
- Shikimate <=> 3-Dehydroshikimate. Shikimate + PQQ <=> 3-Dehydroshikimate + PQQH2 (R02415, EC 1.1.5.8). Catalysed by quinate dehydrogenase (quinone): BFV64_11120.
- L-Arginine <=> L-Citrulline. L-Arginine + H2O <=> L-Citrulline + Ammonia (R00552, EC 3.5.3.6). Catalysed by arginine deiminase: BFV64_02240.
- L-Arginine <=> Agmatine. L-Arginine <=> Agmatine + CO2 (R00566, EC 4.1.1.19). Catalysed by arginine decarboxylase: BFV64_19255.
- Agmatine <=> Putrescine. Agmatine + H2O <=> Putrescine + Urea (R01157, EC 3.5.3.11). Catalysed by agmatinase: BFV64_19220.
- Prephenate <=> 3-(4-Hydroxyphenyl)pyruvate. Prephenate + NAD+ <=> 3-(4-Hydroxyphenyl)pyruvate + CO2 + NADH + H+ (R01728, EC 1.3.1.12). Catalysed by chorismate mutase / prephenate dehydrogenase: tyrA.
- Isocitrate <=> Oxalosuccinate. Isocitrate + NADP+ <=> Oxalosuccinate + NADPH + H+ (R01899, EC 1.1.1.42). Catalysed by isocitrate dehydrogenase: BFV64_08910.
- Oxalosuccinate <=> 2-Oxoglutarate. Oxalosuccinate <=> 2-Oxoglutarate + CO2 (R00268, EC 1.1.1.42). Catalysed by isocitrate dehydrogenase: BFV64_08910.
- (S)-Malate <=> Oxaloacetate. (S)-Malate + Quinone <=> Oxaloacetate + Hydroquinone (R00361, EC 1.1.5.4). Catalysed by malate dehydrogenase (quinone): BFV64_15440.
- (S)-Malate <=> Fumarate. (S)-Malate <=> Fumarate + H2O (R01082, EC 4.2.1.2). Catalysed by fumarate hydratase D: BFV64_09555; fumarate hydratase, class I: BFV64_10205, BFV64_14365; fumarate hydratase, class II: BFV64_10210.
- D-Glucose 1-phosphate <=> alpha-D-Glucose 6-phosphate (R00959, EC 5.4.2.2). Catalysed by phosphoglucomutase: BFV64_06170.
- alpha-D-Glucose 6-phosphate <=> beta-D-Glucose 6-phosphate (R02739, EC 5.1.3.15, 5.3.1.9). Catalysed by glucose-6-phosphate 1-epimerase: BFV64_08995; glucose-6-phosphate isomerase: BFV64_01135.
- beta-D-Glucose 6-phosphate <=> D-Glucono-1,5-lactone 6-phosphate. beta-D-Glucose 6-phosphate + NADP+ <=> D-Glucono-1,5-lactone 6-phosphate + NADPH + H+ (R02736, EC 1.1.1.363, 1.1.1.49). Catalysed by glucose-6-phosphate 1-dehydrogenase: BFV64_13690.
- D-Glucono-1,5-lactone 6-phosphate <=> 6-Phospho-D-gluconate. D-Glucono-1,5-lactone 6-phosphate + H2O <=> 6-Phospho-D-gluconate (R02035, EC 3.1.1.31). Catalysed by 6-phosphogluconolactonase: BFV64_02125, BFV64_06480.
- 6-Phospho-D-gluconate <=> D-Ribulose 5-phosphate. 6-Phospho-D-gluconate + NADP+ <=> D-Ribulose 5-phosphate + CO2 + NADPH + H+ (R01528, EC 1.1.1.44). Catalysed by 6-phosphogluconate dehydrogenase: BFV64_14625.
- 6-Phospho-D-gluconate <=> D-Ribulose 5-phosphate. 6-Phospho-D-gluconate + NAD+ <=> D-Ribulose 5-phosphate + CO2 + NADH + H+ (R10221, EC 1.1.1.343). Catalysed by 6-phosphogluconate dehydrogenase: BFV64_14625.
- beta-D-Glucose 6-phosphate <=> D-Glucono-1,5-lactone 6-phosphate. beta-D-Glucose 6-phosphate + NAD+ <=> D-Glucono-1,5-lactone 6-phosphate + NADH + H+ (R10907, EC 1.1.1.363). Catalysed by glucose-6-phosphate 1-dehydrogenase: BFV64_13690.
- alpha-D-Glucose 6-phosphate <=> beta-D-Fructose 6-phosphate (R02740, EC 5.3.1.9). Catalysed by glucose-6-phosphate isomerase: BFV64_01135.
- alpha-D-Glucose 6-phosphate <=> D-Fructose 6-phosphate (R13199, EC 5.3.1.9). Catalysed by glucose-6-phosphate isomerase: BFV64_01135.
- D-Glucose 1-phosphate <=> D-Glucose 6-phosphate (R08639, EC 5.4.2.2). Catalysed by phosphoglucomutase: BFV64_06170.
- D-Glucose 6-phosphate <=> D-Glucose. ATP + D-Glucose <=> ADP + D-Glucose 6-phosphate (R00299, EC 2.7.1.2). Catalysed by glucokinase: BFV64_16035.
- D-Gluconic acid <=> 6-Phospho-D-gluconate. ATP + D-Gluconic acid <=> ADP + 6-Phospho-D-gluconate (R01737, EC 2.7.1.12). Catalysed by gluconokinase: gntK (BFV64_01360).
- D-Glucose <=> D-Glucono-1,5-lactone. D-Glucose + Ubiquinone <=> D-Glucono-1,5-lactone + Ubiquinol (R06620, EC 1.1.5.2). Catalysed by quinoprotein glucose dehydrogenase: BFV64_03595.
- D-Glucose 6-phosphate <=> D-Fructose 6-phosphate (R00771, EC 5.3.1.9). Catalysed by glucose-6-phosphate isomerase: BFV64_01135.
- 1D-myo-Inositol 3-phosphate <=> myo-Inositol. 1D-myo-Inositol 3-phosphate + H2O <=> myo-Inositol + Orthophosphate (R01187, EC 3.1.3.25). Catalysed by myo-inositol-1(or 4)-monophosphatase: BFV64_16710.
- myo-Inositol <=> 2,4,6/3,5-Pentahydroxycyclohexanone. myo-Inositol + NAD+ <=> 2,4,6/3,5-Pentahydroxycyclohexanone + NADH + H+ (R01183, EC 1.1.1.18). Catalysed by myo-inositol 2-dehydrogenase / D-chiro-inositol 1-dehydrogenase: BFV64_16485.
- Starch <=> D-Glucose 1-phosphate. Starch + Orthophosphate <=> Amylose + D-Glucose 1-phosphate (R02111, EC 2.4.1.1). Catalysed by glycogen phosphorylase: BFV64_22010, BFV64_22050; 4-alpha-glucanotransferase: BFV64_22005.
- Starch <=> Maltose + Dextrin. Starch <=> Dextrin + Maltose (R02112, EC 3.2.1.1). Catalysed by alpha-amylase: BFV64_00700, BFV64_14155; maltose alpha-D-glucosyltransferase / alpha-amylase: BFV64_11160.
- Maltodextrin <=> Maltose. Maltodextrin + H2O <=> Maltose (R11262, EC 3.2.1.1). Catalysed by alpha-amylase: BFV64_00700, BFV64_14155; maltose alpha-D-glucosyltransferase / alpha-amylase: BFV64_11160.
- alpha,alpha-Trehalose <=> D-Glucose. alpha,alpha-Trehalose + H2O <=> 2 D-Glucose (R00010, EC 3.2.1.28). Catalysed by alpha,alpha-trehalase: BFV64_13355, BFV64_22225.
- L-Homoserine <=> O-Succinyl-L-homoserine. Succinyl-CoA + L-Homoserine <=> CoA + O-Succinyl-L-homoserine (R01777, EC 2.3.1.46). Catalysed by homoserine O-succinyltransferase/O-acetyltransferase: BFV64_01070.
- O-Succinyl-L-homoserine <=> Succinate + L-Cystathionine. O-Succinyl-L-homoserine + L-Cysteine <=> L-Cystathionine + Succinate (R03260, EC 2.5.1.48). Catalysed by cystathionine gamma-synthase: BFV64_22930.
- Succinate <=> Fumarate. Succinate + NAD+ <=> Fumarate + NADH + H+ (R00402, EC 1.3.1.6). Catalysed by fumarate reductase (NADH): BFV64_14355.
- Succinate <=> Succinyl-CoA. ATP + Succinate + CoA <=> ADP + Orthophosphate + Succinyl-CoA (R00405, EC 6.2.1.5). Catalysed by succinyl-CoA synthetase alpha subunit: BFV64_06290; succinyl-CoA synthetase beta subunit: BFV64_06285.
- Succinate <=> Fumarate. Quinone + Succinate <=> Hydroquinone + Fumarate (R02164, EC 1.3.5.1). Catalysed by succinate dehydrogenase flavoprotein subunit: BFV64_06265; succinate dehydrogenase iron-sulfur subunit: BFV64_06270; succinate dehydrogenase cytochrome b subunit: sdhC (BFV64_06255); succinate dehydrogenase membrane anchor subunit: BFV64_06260; succinate dehydrogenase flavoprotein subunit: BFV64_01655; succinate dehydrogenase iron-sulfur subunit: BFV64_01650; succinate dehydrogenase subunit C: BFV64_01645; succinate dehydrogenase subunit D: BFV64_01640.
- L-Threonine <=> Glycine. L-Threonine <=> Glycine + Acetaldehyde (R00751, EC 4.1.2.48). Catalysed by threonine aldolase: BFV64_07140.
- L-Threonine <=> 2-Oxobutanoate. L-Threonine <=> 2-Oxobutanoate + Ammonia (R00996, EC 4.3.1.19). Catalysed by threonine dehydratase: BFV64_20560, BFV64_22765.
- Fe-coproporphyrin III <=> Coproporphyrin III. Fe-coproporphyrin III + 2 H+ <=> Coproporphyrin III + Fe2+ (R11329, EC 4.99.1.9). Catalysed by protoporphyrin/coproporphyrin ferrochelatase: BFV64_05210.
- Aminofructose 6-phosphate <=> Iminoerythrose 4-phosphate. Aminofructose 6-phosphate + D-Ribose 5-phosphate <=> Iminoerythrose 4-phosphate + Sedoheptulose 7-phosphate (R06590, EC 2.2.1.1). Catalysed by transketolase: BFV64_15750, BFV64_15755, BFV64_16265, BFV64_19130.
- Cadaverine <=> 5-Aminopentanal. Cadaverine + H2O + Oxygen <=> 5-Aminopentanal + Ammonia + Hydrogen peroxide (R06740, EC 1.4.3.21). Catalysed by primary-amine oxidase: tynA.
- AMP <=> ADP. ATP + AMP <=> 2 ADP (R00127, EC 2.7.4.3). Catalysed by adenylate kinase: BFV64_05205.
- IMP <=> 1-(5'-Phosphoribosyl)-5-formamido-4-imidazolecarboxamide. IMP + H2O <=> 1-(5'-Phosphoribosyl)-5-formamido-4-imidazolecarboxamide (R01127, EC 3.5.4.10). Catalysed by phosphoribosylaminoimidazolecarboxamide formyltransferase / IMP cyclohydrolase: BFV64_01040.
- IMP <=> Xanthosine 5'-phosphate. IMP + NAD+ + H2O <=> Xanthosine 5'-phosphate + NADH + H+ (R01130, EC 1.1.1.205). Catalysed by IMP dehydrogenase: BFV64_16530.
- Xanthosine 5'-phosphate <=> Xanthine. Xanthosine 5'-phosphate + Diphosphate <=> Xanthine + 5-Phospho-alpha-D-ribose 1-diphosphate (R02142, EC 2.4.2.22, 2.4.2.8). Catalysed by hypoxanthine phosphoribosyltransferase: BFV64_03600; xanthine phosphoribosyltransferase: BFV64_04190.
- Xanthosine 5'-phosphate <=> Xanthosine. Xanthosine 5'-phosphate + H2O <=> Xanthosine + Orthophosphate (R02719, EC 3.1.3.5). Catalysed by 5'-nucleotidase: BFV64_06105; 5'/3'-nucleotidase: BFV64_18480; 5'-nucleotidase / UDP-sugar diphosphatase: ushA (BFV64_05230).
- Xanthosine <=> Xanthine. Xanthosine + Orthophosphate <=> Xanthine + alpha-D-Ribose 1-phosphate (R02297, EC 2.4.2.1). Catalysed by purine-nucleoside phosphorylase: BFV64_16135; purine-nucleoside phosphorylase: BFV64_02905; purine/pyrimidine-nucleoside phosphorylase: BFV64_04715.
- L-Asparagine <=> L-Aspartate. ATP + L-Aspartate + Ammonia <=> AMP + Diphosphate + L-Asparagine (R00483, EC 6.3.1.1). Catalysed by aspartate--ammonia ligase: BFV64_23435.
- L-Asparagine <=> L-Aspartate. L-Asparagine + H2O <=> L-Aspartate + Ammonia (R00485, EC 3.5.1.1). Catalysed by L-asparaginase: BFV64_09025; L-asparaginase / beta-aspartyl-peptidase: BFV64_06850.
- Sulfate <=> Adenylyl sulfate. ATP + Sulfate <=> Diphosphate + Adenylyl sulfate (R00529, EC 2.7.7.4). Catalysed by sulfate adenylyltransferase subunit 1: BFV64_18515; sulfate adenylyltransferase subunit 2: BFV64_18520.
- L-Asparagine <=> L-Aspartate. ATP + L-Aspartate + L-Glutamine + H2O <=> AMP + Diphosphate + L-Asparagine + L-Glutamate (R00578, EC 6.3.5.4). Catalysed by asparagine synthase (glutamine-hydrolysing): asnB (BFV64_06100).
- N-Acetylornithine <=> L-Ornithine. N-Acetylornithine + H2O <=> Acetate + L-Ornithine (R00669, EC 3.5.1.16). Catalysed by acetylornithine deacetylase: BFV64_22890.
- Ethanol <=> Acetaldehyde. Ethanol + NADP+ <=> Acetaldehyde + NADPH + H+ (R00746, EC 1.1.1.2). Catalysed by alcohol/geraniol dehydrogenase (NADP+): BFV64_20985.
- Ethanol <=> Acetaldehyde. Ethanol + NAD+ <=> Acetaldehyde + NADH + H+ (R00754, EC 1.1.1.1). Catalysed by S-(hydroxymethyl)glutathione dehydrogenase / alcohol dehydrogenase: BFV64_11110; acetaldehyde dehydrogenase / alcohol dehydrogenase: BFV64_12910; alcohol dehydrogenase, propanol-preferring: BFV64_11760.
- 5-Phosphoribosylamine <=> 5-Phospho-alpha-D-ribose 1-diphosphate. 5-Phosphoribosylamine + Diphosphate + L-Glutamate <=> L-Glutamine + 5-Phospho-alpha-D-ribose 1-diphosphate + H2O (R01072, EC 2.4.2.14). Catalysed by amidophosphoribosyltransferase: BFV64_15845.
- L-Leucine <=> 4-Methyl-2-oxopentanoate. L-Leucine + 2-Oxoglutarate <=> 4-Methyl-2-oxopentanoate + L-Glutamate (R01090, EC 2.6.1.42). Catalysed by branched-chain amino acid aminotransferase: BFV64_22775.
- alpha-D-Glucose <=> beta-D-Glucose (R01602, EC 5.1.3.3). Catalysed by aldose 1-epimerase: BFV64_06425.
- beta-D-Glucose <=> beta-D-Glucose 6-phosphate. ATP + beta-D-Glucose <=> ADP + beta-D-Glucose 6-phosphate (R01600, EC 2.7.1.2). Catalysed by glucokinase: BFV64_16035.
- Apo-[acyl-carrier protein] <=> Acyl-carrier protein. CoA + Apo-[acyl-carrier protein] <=> Adenosine 3',5'-bisphosphate + Acyl-carrier protein (R01625, EC 2.7.8.7). Catalysed by holo-[acyl-carrier protein] synthase: acpS (BFV64_16810); enterobactin synthetase component D / holo-[acyl-carrier protein] synthase: BFV64_05680.
- alpha-D-Glucose <=> alpha-D-Glucose 6-phosphate. ATP + alpha-D-Glucose <=> ADP + alpha-D-Glucose 6-phosphate (R01786, EC 2.7.1.2). Catalysed by glucokinase: BFV64_16035.
- (S)-3-Hydroxybutanoyl-CoA <=> Acetoacetyl-CoA. (S)-3-Hydroxybutanoyl-CoA + NAD+ <=> Acetoacetyl-CoA + NADH + H+ (R01975, EC 1.1.1.35). Catalysed by 3-hydroxyacyl-CoA dehydrogenase / enoyl-CoA hydratase / 3-hydroxybutyryl-CoA epimerase: BFV64_15950; 3-hydroxyacyl-CoA dehydrogenase / enoyl-CoA hydratase / 3-hydroxybutyryl-CoA epimerase / enoyl-CoA isomerase: BFV64_22410.
- N-Acetylornithine <=> N-Acetyl-L-glutamate 5-semialdehyde. N-Acetylornithine + 2-Oxoglutarate <=> N-Acetyl-L-glutamate 5-semialdehyde + L-Glutamate (R02283, EC 2.6.1.11). Catalysed by acetylornithine/N-succinyldiaminopimelate aminotransferase: BFV64_21795.
- Prunasin <=> Mandelonitrile. Prunasin + H2O <=> Mandelonitrile + D-Glucose (R02558, EC 3.2.1.21). Catalysed by beta-glucosidase: BFV64_15095.
- Prunasin <=> Amygdalin. Prunasin + D-Glucose <=> Amygdalin + H2O (R02985, EC 3.2.1.21). Catalysed by beta-glucosidase: BFV64_15095.
- (S)-3-Hydroxybutanoyl-CoA <=> Crotonoyl-CoA. (S)-3-Hydroxybutanoyl-CoA <=> Crotonoyl-CoA + H2O (R03026, EC 4.2.1.17). Catalysed by enoyl-CoA hydratase: BFV64_10695; 3-hydroxyacyl-CoA dehydrogenase / enoyl-CoA hydratase / 3-hydroxybutyryl-CoA epimerase: BFV64_15950; 3-hydroxyacyl-CoA dehydrogenase / enoyl-CoA hydratase / 3-hydroxybutyryl-CoA epimerase / enoyl-CoA isomerase: BFV64_22410.
- 5-Phosphoribosylamine <=> 5'-Phosphoribosylglycinamide. ATP + 5-Phosphoribosylamine + Glycine <=> ADP + Orthophosphate + 5'-Phosphoribosylglycinamide (R04144, EC 6.3.4.13). Catalysed by phosphoribosylamine---glycine ligase: BFV64_01035.
- 5'-Phosphoribosylglycinamide <=> 5'-Phosphoribosyl-N-formylglycinamide. 10-Formyltetrahydrofolate + 5'-Phosphoribosylglycinamide <=> Tetrahydrofolate + 5'-Phosphoribosyl-N-formylglycinamide (R04325, EC 2.1.2.2). Catalysed by phosphoribosylglycinamide formyltransferase 1: BFV64_16405.
- 5'-Phosphoribosyl-N-formylglycinamide <=> 2-(Formamido)-N1-(5'-phosphoribosyl)acetamidine. ATP + 5'-Phosphoribosyl-N-formylglycinamide + L-Glutamine + H2O <=> ADP + Orthophosphate + 2-(Formamido)-N1-(5'-phosphoribosyl)acetamidine + L-Glutamate (R04463, EC 6.3.5.3). Catalysed by phosphoribosylformylglycinamidine synthase: BFV64_16770.
- 2-(Formamido)-N1-(5'-phosphoribosyl)acetamidine <=> Aminoimidazole ribotide. ATP + 2-(Formamido)-N1-(5'-phosphoribosyl)acetamidine <=> ADP + Orthophosphate + Aminoimidazole ribotide (R04208, EC 6.3.3.1). Catalysed by phosphoribosylformylglycinamidine cyclo-ligase: BFV64_16400.
- Aminoimidazole ribotide <=> 5-Carboxyamino-1-(5-phospho-D-ribosyl)imidazole. ATP + Aminoimidazole ribotide + HCO3- <=> ADP + Orthophosphate + 5-Carboxyamino-1-(5-phospho-D-ribosyl)imidazole (R07404, EC 6.3.4.18). Catalysed by 5-(carboxyamino)imidazole ribonucleotide synthase: BFV64_05310.
- 5-Carboxyamino-1-(5-phospho-D-ribosyl)imidazole <=> 1-(5-Phospho-D-ribosyl)-5-amino-4-imidazolecarboxylate (R07405, EC 5.4.99.18). Catalysed by 5-(carboxyamino)imidazole ribonucleotide mutase: BFV64_05315.
- 1-(5-Phospho-D-ribosyl)-5-amino-4-imidazolecarboxylate <=> 1-(5'-Phosphoribosyl)-5-amino-4-(N-succinocarboxamide)-imidazole. ATP + 1-(5-Phospho-D-ribosyl)-5-amino-4-imidazolecarboxylate + L-Aspartate <=> ADP + Orthophosphate + 1-(5'-Phosphoribosyl)-5-amino-4-(N-succinocarboxamide)-imidazole (R04591, EC 6.3.2.6). Catalysed by phosphoribosylaminoimidazole-succinocarboxamide synthase: BFV64_16320.
- 1-(5'-Phosphoribosyl)-5-amino-4-(N-succinocarboxamide)-imidazole <=> 1-(5'-Phosphoribosyl)-5-amino-4-imidazolecarboxamide. 1-(5'-Phosphoribosyl)-5-amino-4-(N-succinocarboxamide)-imidazole <=> Fumarate + 1-(5'-Phosphoribosyl)-5-amino-4-imidazolecarboxamide (R04559, EC 4.3.2.2). Catalysed by adenylosuccinate lyase: BFV64_08885.
- 1-(5'-Phosphoribosyl)-5-amino-4-imidazolecarboxamide <=> 1-(5'-Phosphoribosyl)-5-formamido-4-imidazolecarboxamide. 10-Formyltetrahydrofolate + 1-(5'-Phosphoribosyl)-5-amino-4-imidazolecarboxamide <=> Tetrahydrofolate + 1-(5'-Phosphoribosyl)-5-formamido-4-imidazolecarboxamide (R04560, EC 2.1.2.3). Catalysed by phosphoribosylaminoimidazolecarboxamide formyltransferase / IMP cyclohydrolase: BFV64_01040.
- 5'-Phosphoribosylglycinamide <=> 5'-Phosphoribosyl-N-formylglycinamide. Formate + ATP + 5'-Phosphoribosylglycinamide <=> ADP + Orthophosphate + 5'-Phosphoribosyl-N-formylglycinamide (R06974, EC 6.3.1.21). Catalysed by phosphoribosylglycinamide formyltransferase 2: BFV64_13675.
- (2S,3S)-3-Hydroxy-2-methylbutanoyl-CoA <=> 2-Methylacetoacetyl-CoA. (2S,3S)-3-Hydroxy-2-methylbutanoyl-CoA + NAD+ <=> 2-Methylacetoacetyl-CoA + NADH + H+ (R04203, EC 1.1.1.35). Catalysed by 3-hydroxyacyl-CoA dehydrogenase / enoyl-CoA hydratase / 3-hydroxybutyryl-CoA epimerase: BFV64_15950; 3-hydroxyacyl-CoA dehydrogenase / enoyl-CoA hydratase / 3-hydroxybutyryl-CoA epimerase / enoyl-CoA isomerase: BFV64_22410.
- (2S,3S)-3-Hydroxy-2-methylbutanoyl-CoA <=> 2-Methylbut-2-enoyl-CoA. (2S,3S)-3-Hydroxy-2-methylbutanoyl-CoA <=> 2-Methylbut-2-enoyl-CoA + H2O (R04204, EC 4.2.1.17). Catalysed by enoyl-CoA hydratase: BFV64_10695; 3-hydroxyacyl-CoA dehydrogenase / enoyl-CoA hydratase / 3-hydroxybutyryl-CoA epimerase: BFV64_15950; 3-hydroxyacyl-CoA dehydrogenase / enoyl-CoA hydratase / 3-hydroxybutyryl-CoA epimerase / enoyl-CoA isomerase: BFV64_22410.
- 2-Octaprenyl-6-methoxy-1,4-benzoquinone <=> 2-Octaprenyl-3-methyl-6-methoxy-1,4-benzoquinone. 2-Octaprenyl-6-methoxy-1,4-benzoquinone + S-Adenosyl-L-methionine <=> 2-Octaprenyl-3-methyl-6-methoxy-1,4-benzoquinone + S-Adenosyl-L-homocysteine (R04990). Catalysed by demethylmenaquinone methyltransferase / 2-methoxy-6-polyprenyl-1,4-benzoquinol methylase: BFV64_22465.
- 2-Octaprenyl-3-methyl-5-hydroxy-6-methoxy-1,4-benzoquinone <=> Ubiquinone-8. 2-Octaprenyl-3-methyl-5-hydroxy-6-methoxy-1,4-benzoquinone + S-Adenosyl-L-methionine <=> Ubiquinone-8 + S-Adenosyl-L-homocysteine (R05614, EC 2.1.1.64). Catalysed by 2-polyprenyl-6-hydroxyphenyl methylase / 3-demethylubiquinone-9 3-methyltransferase: BFV64_15500.
- UDP-glucose <=> D-Glucose 1-phosphate. UTP + D-Glucose 1-phosphate <=> Diphosphate + UDP-glucose (R00289, EC 2.7.7.9). Catalysed by UTP--glucose-1-phosphate uridylyltransferase: BFV64_12925, BFV64_14710.
- D-Fructose <=> D-Fructose 6-phosphate. ATP + D-Fructose <=> ADP + D-Fructose 6-phosphate (R00760, EC 2.7.1.4). Catalysed by fructokinase: BFV64_11665.
- Sucrose <=> D-Fructose. Sucrose + H2O <=> D-Fructose + D-Glucose (R00801, EC 3.2.1.20, 3.2.1.26). Catalysed by alpha-glucosidase: BFV64_04760, BFV64_06800; beta-fructofuranosidase: BFV64_11650.
- UDP-glucose <=> alpha,alpha'-Trehalose 6-phosphate. UDP-glucose + alpha-D-Glucose 6-phosphate <=> UDP + alpha,alpha'-Trehalose 6-phosphate (R02737, EC 2.4.1.15). Catalysed by trehalose 6-phosphate synthase: BFV64_13950.
- alpha,alpha'-Trehalose 6-phosphate <=> alpha,alpha-Trehalose. alpha,alpha'-Trehalose 6-phosphate + H2O <=> alpha,alpha-Trehalose + Orthophosphate (R02778, EC 3.1.3.12). Catalysed by trehalose 6-phosphate phosphatase: BFV64_13955.
- Enzyme N6-(dihydrolipoyl)lysine + NAD+ <=> Enzyme N6-(lipoyl)lysine + NADH + H+ (R07618, EC 1.8.1.4). Catalysed by dihydrolipoyl dehydrogenase: BFV64_03515.
- Sinigrin-6-phosphate + H2O <=> Allyl isothiocyanate + Sulfate + D-Glucose 6-phosphate (R13792, EC 3.2.1.86). Catalysed by 6-phospho-beta-glucosidase: BFV64_06775, BFV64_16395, BFV64_18315, BFV64_19025.

Other genes on the map
- BFV64_22030: thiosulfate sulfurtransferase [K02439; EC 2.8.1.1]
- BFV64_08510: phosphate acyltransferase [K03621; EC 2.3.1.274]

Modules complete in this genome
- Valine/isoleucine biosynthesis, pyruvate => valine / 2-oxobutanoate => isoleucine (M00019)
- Cysteine biosynthesis, serine => cysteine (M00021)
- Shikimate pathway, phosphoenolpyruvate + erythrose-4P => chorismate (M00022)
- Tryptophan biosynthesis, chorismate => tryptophan (M00023)
- Riboflavin biosynthesis, plants and bacteria, GTP => riboflavin/FMN/FAD (M00125)
- C10-C20 isoprenoid biosynthesis, bacteria (M00364)
- Histidine biosynthesis, PRPP => histidine (M00026)
- Glyoxylate cycle (M00012)
- Menaquinone biosynthesis, chorismate (+ polyprenyl-PP) => menaquinol (M00116)
- Ubiquinone biosynthesis, prokaryotes, chorismate (+ polyprenyl-PP) => ubiquinol (M00117)
- Pantothenate biosynthesis, valine/L-aspartate => pantothenate (M00119)
- Threonine biosynthesis, aspartate => homoserine => threonine (M00018)
- Heme biosynthesis, plants and bacteria, glutamate => heme (M00121)
- C5 isoprenoid biosynthesis, non-mevalonate pathway (M00096)
- Trehalose biosynthesis, D-glucose-1P => trehalose (M00565)
- Leucine biosynthesis, 2-oxoisovalerate => 2-oxoisocaproate (M00432)
- Siroheme biosynthesis, glutamyl-tRNA => siroheme (M00846)
- dTDP-L-Rha biosynthesis, Glc-1P => dTDP-L-Rha (M00793)
- Aerobactin biosynthesis, lysine => aerobactin (M00918)
